One subsystem of Leptolyngbya_sp.O-77 (paromita98/RECONSTRUCTION-OF-GENOME-SCALE-METABOLIC-MODEL), a genome-scale metabolic model of an organism or community that the file does not name: 8 reactions and 9 genes.

1. 4-hydroxybenzaldehyde:NAD+ oxidoreductase, EC 1.2.1.28
   H2O + NAD + p-Hydroxybenzaldehyde ⇌ 2 H+ + NADH + 4-Hydroxybenzoate  (cytosol)
   Genes: NZ_AP017367_1_2937647_2939080 or NZ_AP017367_1_3377048_3378463 or NZ_AP017367_1_3406046_3404757 or NZ_AP017367_1_834829_833447
   KEGG R01293; MetaNetX MNXR105209

2. Benzaldehyde:NAD+ oxidoreductase, EC 1.2.1.29
   H2O + NAD + Benzaldehyde ⇌ 2 H+ + NADH + Benzoate  (cytosol)
   Genes: NZ_AP017367_1_1610198_1608768 or NZ_AP017367_1_2937647_2939080 or NZ_AP017367_1_3377045_3378466 or NZ_AP017367_1_3406301_3404772 or NZ_AP017367_1_834844_833453
   KEGG R01419, R01486; MetaNetX MNXR96365

3. Phenylethylalcohol:NAD+ oxidoreductase, EC 1.1.1.1
   NAD + 2-phenylethanol ⇌ H+ + NADH + alpha-Tolualdehyde  (cytosol)
   Genes: NZ_AP017367_1_4647411_4644808
   KEGG R02611; MetaNetX MNXR95722

4. 4-Hydroxyphenylethanol:NAD+ oxidoreductase, EC 1.1.1.1
   NAD + Tyrosol ⇌ H+ + NADH + 4-Hydroxyphenylacetaldehyde  (cytosol)
   Genes: NZ_AP017367_1_4647411_4644808
   KEGG R04304; MetaNetX MNXR108795

5. p-Methylbenzaldehyde:NADP+ oxidoreductase, EC 1.2.1.28
   H2O + NADP + p-Tolualdehyde ⇌ 2 H+ + NADPH + Toluate  (cytosol)
   Genes: NZ_AP017367_1_2937647_2939080 or NZ_AP017367_1_3377048_3378463 or NZ_AP017367_1_3406046_3404757
   KEGG R05289; MetaNetX MNXR109459

6. rxn03934, EC 1.2.1.28
   H2O + NADP + o-Tolualdehyde ⇌ 2 H+ + NADPH + o-Toluate  (cytosol)
   Genes: NZ_AP017367_1_2937647_2939080 or NZ_AP017367_1_3377048_3378463 or NZ_AP017367_1_3406046_3404757
   KEGG R05663; MetaNetX MNXR109745

7. rxn03935, EC 1.2.1.28
   H2O + NADP + m-Tolualdehyde ⇌ 2 H+ + NADPH + m-toluate  (cytosol)
   Genes: NZ_AP017367_1_2937647_2939080 or NZ_AP017367_1_3377048_3378463 or NZ_AP017367_1_3406046_3404757
   KEGG R05664; MetaNetX MNXR109746

8. 3-hydroxybenzaldehyde:NAD+ oxidoreductase, EC 1.2.1.28
   H2O + NAD + 3-Hydroxybenzaldehyde ⇌ 2 H+ + NADH + 3-Hydroxybenzoate  (cytosol)
   Genes: NZ_AP017367_1_2937647_2939080 or NZ_AP017367_1_3377048_3378463 or NZ_AP017367_1_3406046_3404757 or NZ_AP017367_1_834829_833447
   KEGG R07667; MetaNetX MNXR111262

Genes: NZ_AP017367_1_2937647_2939080, NZ_AP017367_1_3377048_3378463, NZ_AP017367_1_3406046_3404757, NZ_AP017367_1_834829_833447, NZ_AP017367_1_1610198_1608768, NZ_AP017367_1_3377045_3378466, NZ_AP017367_1_3406301_3404772, NZ_AP017367_1_834844_833453, NZ_AP017367_1_4647411_4644808

Subsystem: salicin biosynthesis